AGORA 1.03 Streptococcus gallolyticus subsp. gallolyticus ATCC 43143: Vitamin B6 metabolism
Organism: Streptococcus gallolyticus subsp. gallolyticus ATCC 43143
8 reactions and 10 genes.

1. Erythrose 4-phosphate dehydrogenase (E4PD), EC 1.2.1.72
   D-Erythrose 4-phosphate + Water + Nicotinamide adenine dinucleotide <=> 4-Phospho-D-erythronate + 2 proton + Nicotinamide adenine dinucleotide - reduced  (cytosol)
   Genes: 981539.3.peg.1988

2. Erythronate 4-phosphate (4per) dehydrogenase (PERD), EC 1.1.1.290
   4-Phospho-D-erythronate + Nicotinamide adenine dinucleotide <=> proton + Nicotinamide adenine dinucleotide - reduced + 2-Oxo-3-hydroxy-4-phosphobutanoate  (cytosol)
   Genes: 981539.3.peg.1737 or 981539.3.peg.832

3. O-Phospho-4-hydroxy-L-threonine:2-oxoglutarate aminotransferase (OHPBAT), EC 2.6.1.52
   L-glutamate(1-) + 2-Oxo-3-hydroxy-4-phosphobutanoate <=> 2-Oxoglutarate + O-Phospho-4-hydroxy-L-threonine  (cytosol)
   Genes: 981539.3.peg.1739

4. 4-Hydroxy-L-threonine synthase (4HTHRS), EC 4.2.3, 4.2.3.1
   Water + O-Phospho-4-hydroxy-L-threonine => 4-Hydroxy-L-threonine + hydrogenphosphate  (cytosol)
   Genes: g.3836.peg.1026

5. Pyridoxine biosynthesis glutamine amidotransferase (PLPS)
   Glyceraldehyde 3-phosphate + L-glutamine + D-ribulose 5-phosphate(2-) => L-glutamate(1-) + 3 Water + proton + hydrogenphosphate + Pyridoxal 5-phosphate  (cytosol)
   Genes: 981539.3.peg.1183

6. Pyridoxamine Kinase (PYDAMK), EC 2.7.1.35
   ATP + Pyridoxamine => ADP + proton + Pyridoxamine 5-phosphate  (cytosol)
   Genes: g.3836.peg.278 or g.3836.peg.642

7. Pyridoxal Kinase (PYDXK), EC 2.7.1.35
   ATP + Pyridoxal => ADP + proton + Pyridoxal 5-phosphate  (cytosol)
   Genes: 981539.3.peg.1101 or 981539.3.peg.316

8. Pyridoxine Kinase (PYDXNK), EC 2.7.1.35
   ATP + Pyridoxine => ADP + proton + Pyridoxine 5-phosphate  (cytosol)
   Genes: g.3836.peg.278 or g.3836.peg.642